Path2Models BMID000000141770: Fluorobenzoate degradation
Organism: Thermobispora bispora (strain ATCC 19993 / DSM 43833 / CBS 139.67 / JCM 10125 / NBRC 14880 / R51)
2 reactions and 1 gene.
The model assigns no subsystems; reactions are grouped by the KEGG pathway of their KEGG reaction, so a group may be only a fragment of its pathway. Arrows are two-way because the pipeline did not curate directions.

- H2O + 4-Fluoromuconolactone <-> 2 H(+) + maleylacetate + fluoride in the intracellular. 4-fluoromuconolactone lactonohydrolase (EC 3.1.1.45), encoded by Tbis_2726.
- H2O + 5-Fluoromuconolactone <-> 2 H(+) + maleylacetate + fluoride in the intracellular. 5-fluoromuconolactone lactonohydrolase (EC 3.1.1.45), encoded by Tbis_2726.